AGORA2 Streptococcus mutans M2A: Ubiquinone and other terpenoid-quinone biosynthesis
Organism: Streptococcus mutans M2A
21 reactions.

reaction | equation | compartment | EC | gene rule | PMID
oxidoreductase | 2-Octaprenyl-3-methyl-6-methoxy-1,4-benzoquinone + NADPH + O2 -> H2O + NADP+ + 2-Octaprenyl-3-methyl-5-hydroxy-6-methoxy-1,4-benzoquinone | cytosol | 1.14.13.- | - | -
3-demethylubiquinone-9 3-o-methyltransferase | S-Adenosyl-L-methionine + 2-Octaprenyl-3-methyl-5-hydroxy-6-methoxy-1,4-benzoquinone <-> S-Adenosyl-L-homocysteine + Ubiquinone-8 | cytosol | 2.1.1.64 | - | -
S-adenosylmethione:2-demthylmenaquinone methyltransferase (menaquinone 7), reversed | S-Adenosyl-L-homocysteine + H+ + Menaquinone 7 -> 2-Demethylmenaquinone 7 + S-Adenosyl-L-methionine | cytosol | 2.1.1.163 | - | -
1,4-dihydroxy-2-naphthoate polyprenyltransferase | 2-Demethylmenaquinone 7 + CO2 + NADH + Diphosphate -> 1,4-Dihydroxy-2-naphthoate + all-trans-Heptaprenyl diphosphate + NAD+ | cytosol | 2.5.1.74 | - | -
1,4-dihydroxy-2-naphthoate octaprenyltransferase | 1,4-Dihydroxy-2-naphthoate + H+ + all-trans-Octaprenyl diphosphate -> 2-Demethylmenaquinol 8 + CO2 + Diphosphate | cytosol | 2.5.1.74 | - | -
S-adenosylmethione:2-demthylmenaquinone methyltransferase (menaquinone 8) | 2-Demethylmenaquinone 8 + S-Adenosyl-L-methionine -> S-Adenosyl-L-homocysteine + H+ + Menaquinone 8 | cytosol | - | - | -
3-Dimethylubiquinonol 3-methyltransferase | 2-Octaprenyl-3-methyl-5-hydroxy-6-methoxy-1,4-benzoquinol + S-Adenosyl-L-methionine -> S-Adenosyl-L-homocysteine + H+ + Ubiquinol-8 | cytosol | 2.1.1.64 | - | -
2-octaprenyl-6-hydroxyphenol methylase | 2-Octaprenyl-6-hydroxyphenol + S-Adenosyl-L-methionine -> 2-Octaprenyl-6-methoxyphenol + S-Adenosyl-L-homocysteine + H+ | cytosol | 2.1.1.222, 2.1.1.64 | - | -
2-octaprenyl-6-methoxyphenol hydroxylase | 2-Octaprenyl-6-methoxyphenol + O2 -> 2-Octaprenyl-6-methoxy-1,4-benzoquinone + H2O | cytosol | 1.14.13.- | - | -
2-octaprenyl-6-methoxyphenol hydroxylase (anaerobic) | 2-Octaprenyl-6-methoxyphenol + 2 ATP + 3 H2O + NAD+ -> 2-Octaprenyl-6-methoxy-1,4-benzoquinol + 2 ADP + 3 H+ + NADH + 2 phosphate | cytosol | 1.14.13.- | - | -
2-Octaprenyl-6-methoxy-benzoquinol methylase | 2-Octaprenyl-6-methoxy-1,4-benzoquinol + S-Adenosyl-L-methionine -> 2-Octaprenyl-3-methyl-6-methoxy- 1,4-benzoquinol + S-Adenosyl-L-homocysteine + H+ | cytosol | 2.1.1.201 | - | -
2-Octaprenyl-3-methyl-6-methoxy-1,4-benzoquinol hydroxylase (anaerobic) | 2-Octaprenyl-3-methyl-6-methoxy- 1,4-benzoquinol + 2 ATP + 3 H2O + NAD+ -> 2-Octaprenyl-3-methyl-5-hydroxy-6-methoxy-1,4-benzoquinol + 2 ADP + 3 H+ + NADH + 2 phosphate | cytosol | 1.14.13.- | - | -
Chorismate pyruvate lyase | chorismate -> 4-hydroxybenzoate + Pyruvate | cytosol | 4.1.3.40 | - | -
Hydroxybenzoate octaprenyltransferase | 4-hydroxybenzoate + all-trans-Octaprenyl diphosphate -> 3-Octaprenyl-4-hydroxybenzoate + Diphosphate | cytosol | 2.5.1.39 | - | -
Octaprenyl-hydroxybenzoate decarboxylase | 3-Octaprenyl-4-hydroxybenzoate + H+ -> 2-Octaprenylphenol + CO2 | cytosol | 4.1.1.- | - | -
2-Octaprenylphenol hydroxylase (anaerobic) | 2-Octaprenylphenol + 2 ATP + 3 H2O + NAD+ -> 2-Octaprenyl-6-hydroxyphenol + 2 ADP + 3 H+ + NADH + 2 phosphate | cytosol | - | - | -
2 succinyl 6 hydroxy 2 4 cyclohexadiene 1 carboxylate synthase | 2-Oxoglutarate + H+ + Isochorismate <-> 2-Succinyl-6-hydroxy-2,4-cyclohexadiene-1-carboxylate + CO2 + Pyruvate | cytosol | 4.2.99.20, 2.2.1.9 | - | -
O-succinylbenzoate-CoA synthase | 2-Succinyl-6-hydroxy-2,4-cyclohexadiene-1-carboxylate -> H2O + o-Succinylbenzoate | cytosol | 4.2.1.- | - | -
o-succinylbenzoate-CoA ligase | ATP + CoA + o-Succinylbenzoate -> AMP + Diphosphate + O-Succinylbenzoyl-CoA | cytosol | 6.2.1.26 | - | -
naphthoate synthase | O-Succinylbenzoyl-CoA -> CoA + 1,4-Dihydroxy-2-naphthoate | cytosol | 4.1.3.36 | - | -
isochorismate synthase | chorismate <-> Isochorismate | cytosol | 5.4.99.6 | - | -